Arginine biosynthesis - Mycobacterium intracellulare ATCC 13950
KEGG pathway mia00220
Organism: Mycobacterium intracellulare ATCC 13950 (Prokaryotes > Bacteria > Actinomycetota > Mycobacterium)
Genes are placed on KEGG's reference pathway by orthology. The organism may not use every step.
Class: Metabolism > Amino acid metabolism

## Ornithine biosynthesis, glutamate => ornithine (module M00028, complete in this genome)
1) L-Glutamate => N-Acetyl-L-glutamate. Acetyl-CoA + L-Glutamate <=> CoA + N-Acetyl-L-glutamate (R00259, EC 2.3.1.1). Catalysed by amino-acid N-acetyltransferase: OCU_34710; glutamate N-acetyltransferase / amino-acid N-acetyltransferase: OCU_29450; N-acetylglutamate synthase: OCU_46000.
2) N-Acetyl-L-glutamate => N-Acetyl-L-glutamate 5-phosphate. ATP + N-Acetyl-L-glutamate <=> ADP + N-Acetyl-L-glutamate 5-phosphate (R02649, EC 2.7.2.8). Catalysed by acetylglutamate kinase: OCU_29440.
3) N-Acetyl-L-glutamate 5-phosphate => N-Acetyl-L-glutamate 5-semialdehyde. N-Acetyl-L-glutamate 5-semialdehyde + Orthophosphate + NADP+ <=> N-Acetyl-L-glutamate 5-phosphate + NADPH + H+ (R03443, EC 1.2.1.38). Catalysed by N-acetyl-gamma-glutamyl-phosphate reductase: OCU_29460.
4) N-Acetyl-L-glutamate 5-semialdehyde => N-Acetylornithine. N-Acetylornithine + 2-Oxoglutarate <=> N-Acetyl-L-glutamate 5-semialdehyde + L-Glutamate (R02283, EC 2.6.1.11). Catalysed by acetylornithine/N-succinyldiaminopimelate aminotransferase: OCU_29430.
5) N-Acetylornithine <=> L-Ornithine. N-Acetylornithine + L-Glutamate <=> L-Ornithine + N-Acetyl-L-glutamate (R02282, EC 2.3.1.35). Catalysed by glutamate N-acetyltransferase / amino-acid N-acetyltransferase: OCU_29450.

## Arginine biosynthesis, ornithine => arginine (module M00844, complete in this genome)
1) Carbamoyl phosphate + L-Ornithine => L-Citrulline. Carbamoyl phosphate + L-Ornithine <=> Orthophosphate + L-Citrulline (R01398, EC 2.1.3.3). Catalysed by ornithine carbamoyltransferase: OCU_29420.
2) L-Citrulline + L-Aspartate => N-(L-Arginino)succinate. ATP + L-Citrulline + L-Aspartate <=> AMP + Diphosphate + N-(L-Arginino)succinate (R01954, EC 6.3.4.5). Catalysed by argininosuccinate synthase: OCU_29400.
3) N-(L-Arginino)succinate => L-Arginine + Fumarate. N-(L-Arginino)succinate <=> Fumarate + L-Arginine (R01086, EC 4.3.2.1). Catalysed by argininosuccinate lyase: OCU_29390.

## Ornithine-ammonia cycle (module M00978, partly present)
1) Ammonia => L-Glutamine. ATP + L-Glutamate + Ammonia <=> ADP + Orthophosphate + L-Glutamine (R00253, EC 6.3.1.2). Catalysed by glutamine synthetase: OCU_26450, OCU_35520, OCU_22300, OCU_22370.
2) L-Glutamine => Carbamoyl phosphate. 2 ATP + L-Glutamine + HCO3- + H2O <=> 2 ADP + Orthophosphate + L-Glutamate + Carbamoyl phosphate (R00575, EC 6.3.5.5). Catalysed by carbamoyl-phosphate synthase large subunit: OCU_32260; carbamoyl-phosphate synthase small subunit: OCU_32270.
3) Carbamoyl phosphate => L-Citrulline. Reaction R01398 (OCU_29420), as in step 1 of module M00844.
4) L-Citrulline => N-(L-Arginino)succinate. Reaction R01954 (OCU_29400), as in step 2 of module M00844.
5) N-(L-Arginino)succinate => L-Arginine. Reaction R01086 (OCU_29390), as in step 3 of module M00844.
6) L-Arginine => CO2 + Ammonia. Reaction R13308. No gene is listed for this step.

## Further reactions
* L-Glutamate <=> Ammonia. L-Glutamate + NAD+ + H2O <=> 2-Oxoglutarate + Ammonia + NADH + H+ (R00243, EC 1.4.1.2). Catalysed by glutamate dehydrogenase: OCU_17760.
* L-Arginine <=> L-Citrulline. L-Arginine + H2O <=> L-Citrulline + Ammonia (R00552, EC 3.5.3.6). Catalysed by arginine deiminase: OCU_09980.
* L-Glutamine => Ammonia. L-Glutamine + H2O <=> L-Glutamate + Ammonia (R00256, EC 3.5.1.2, 6.3.5.5). Catalysed by carbamoyl-phosphate synthase large subunit: OCU_32260; carbamoyl-phosphate synthase small subunit: OCU_32270; phosphoribosylformylglycinamidine synthase subunit PurQ / glutaminase: OCU_06330.
* 2-Oxoglutarate => L-Glutamate. L-Alanine + 2-Oxoglutarate <=> Pyruvate + L-Glutamate (R00258, EC 2.6.1.2). Catalysed by alanine-synthesizing transaminase: OCU_46970.

## Modules complete in this genome
* Ornithine biosynthesis, glutamate => ornithine (M00028)
* Arginine biosynthesis, ornithine => arginine (M00844)
